# Nitrogen metabolism - Salmonella enterica subsp. enterica serovar Typhimurium SL1344
KEGG pathway sey00910
Organism: Salmonella enterica subsp. enterica serovar Typhimurium SL1344 (Prokaryotes > Bacteria > Enterobacteria > Salmonella)
Projected from a reference pathway through KEGG orthologs, so not all of it need apply to this organism.
Class: Metabolism > Energy metabolism

Dissimilatory nitrate reduction, nitrate => ammonia (module M00530, complete in this genome):
1) Nitrate => Nitrite. Nitrite + Acceptor + H2O <=> Nitrate + Reduced acceptor (R00798, EC 1.7.99.-). Catalysed by nitrate reductase / nitrite oxidoreductase, alpha subunit: narG (SL1344_1692), narZ (SL1344_1508); nitrate reductase / nitrite oxidoreductase, beta subunit: narH (SL1344_1691), narY (SL1344_1509); nitrate reductase gamma subunit: narI (SL1344_1689), narV (SL1344_1511); nitrate reductase (cytochrome): napA (SL1344_2229); nitrate reductase (cytochrome), electron transfer subunit: napB (SL1344_2226). Alternatively: Nitrate + Hydroquinone <=> Nitrite + Quinone + H2O (R09497, EC 1.7.5.1). Catalysed by nitrate reductase / nitrite oxidoreductase, alpha subunit: narG, narZ; nitrate reductase / nitrite oxidoreductase, beta subunit: narH, narY; nitrate reductase gamma subunit: narI, narV. Alternatively: 2 Ferrocytochrome + Nitrate <=> 2 Ferricytochrome + Nitrite + H2O (R03071, EC 1.9.6.1). Catalysed by nitrate reductase (cytochrome): napA.
2) Nitrite => Ammonia. Ammonia + 3 NAD+ + 2 H2O <=> Nitrite + 3 NADH + 3 H+ (R00787, EC 1.7.1.15). Catalysed by nitrite reductase (NADH) large subunit: nirB (SL1344_3441); nitrite reductase (NADH) small subunit: nirD (SL1344_3442). Alternatively: Ammonia + 2 H2O + 6 Ferricytochrome c <=> Nitrite + 6 Ferrocytochrome c + 6 H+ (R05712, EC 1.7.2.2). Catalysed by nitrite reductase (cytochrome c-552): nrfA (SL1344_4213).

Further reactions:
Carbamoyl phosphate => Carbamate. ATP + Carbamate <=> ADP + Carbamoyl phosphate (R01395, EC 2.7.2.2). Catalysed by carbamate kinase: arcC (SL1344_0525), SL1344_4396.
Ammonia => L-Glutamine. ATP + L-Glutamate + Ammonia <=> ADP + Orthophosphate + L-Glutamine (R00253, EC 6.3.1.2). Catalysed by glutamine synthetase: glnA (SL1344_3954).
L-Glutamate <=> Ammonia. L-Glutamate + NAD+ + H2O <=> 2-Oxoglutarate + Ammonia + NADH + H+ (R00243, EC 1.4.1.3). Catalysed by glutamate dehydrogenase (NAD(P)+): SL1344_1723.
L-Glutamate <=> Ammonia. L-Glutamate + NADP+ + H2O <=> 2-Oxoglutarate + Ammonia + NADPH + H+ (R00248, EC 1.4.1.13, 1.4.1.3, 1.4.1.4). Catalysed by glutamate dehydrogenase (NAD(P)+): SL1344_1723; glutamate dehydrogenase (NADP+): gdhA (SL1344_1234); glutamate synthase (NADPH) large chain: gltB (SL1344_3302); glutamate synthase (NADPH) small chain: gltD (SL1344_3303).
L-Glutamine => L-Glutamate. 2 L-Glutamate + NADP+ <=> L-Glutamine + 2-Oxoglutarate + NADPH + H+ (R00114, EC 1.4.1.13). Catalysed by glutamate synthase (NADPH) large chain: gltB; glutamate synthase (NADPH) small chain: gltD.
CO2 => HCO3-. HCO3- + H+ <=> CO2 + H2O (R10092, EC 4.2.1.1). Catalysed by carbonic anhydrase: yadF (SL1344_0172), SL1344_P1_0061.
Hydroxylamine => Ammonia. Ammonia + NAD+ + H2O <=> Hydroxylamine + NADH + H+ (R00143, EC 1.7.99.1). Catalysed by hydroxylamine reductase: hcp (SL1344_0876).

Other genes on the map:
narU (SL1344_1507): nitrite extrusion protein [K02575]
narK (SL1344_1693): nitrite extrusion protein (nitrite facilitator) [K02575]

Modules complete in this genome:
Dissimilatory nitrate reduction, nitrate => ammonia (M00530)
